# De Novo Triacylglycerol Biosynthesis TG(8:0/21:0/14:0) (SMP0026704, PW027579)

Organism: Homo sapiens
Category: Metabolic

## Summary
A triglyceride (TG, triacylglycerol, TAG, or triacylglyceride) is an ester derived from glycerol and three fatty acids. Triglycerides are the main constituents of body fat in humans and other animals, as well as vegetable fat. They are also present in the blood to enable the bidirectional transference of adipose fat and blood glucose from the liver, and are a major component of human skin oils. (Wikipedia) De novo biosynthesis of triglycerides is also known as the phosphatidic acid pathway, and it is mainly associated with the liver and adipose tissue. All membrane-localized enzymes are coloured dark green in the image. First, dihydroxyacetone phosphate (or glycerone phosphate) from glycolysis is used by the cytosolic enzyme glycerol-3-phosphate dehydrogenase [NAD(+)] to synthesize sn-glycerol 3-phosphate. Second, the mitochondrial outer membrane enzyme glycerol-3-phosphate acyltransferase esterifies an acyl-group to the sn-1 position of sn-glycerol 3-phosphate to form 1-acyl-sn-glycerol 3-phosphate (lysophosphatidic acid or LPA). The next three steps are localized to the endoplasmic reticulum membrane. The enzyme 1-acyl-sn-glycerol-3-phosphate acyltransferase converts LPA into phosphatidic acid (1,2-diacyl-sn-glycerol 3-phosphate) by esterifying an acyl-group to the sn-2 position of the glycerol backbone. Next, magnesium-dependent phosphatidate phosphatase catalyzes the conversion of phosphatidic acid into diacylglycerol. Last, the enzyme diacylglycerol O-acyltransferase synthesizes triacylglycerol from diacylglycerol and a fatty acyl-CoA.

## Proteins
Glycerol-3-phosphate acyltransferase 1, mitochondrial (GPAM, Q9HCL2); Glycerol-3-phosphate dehydrogenase [NAD(+)], cytoplasmic (GPD1, P21695); 1-acyl-sn-glycerol-3-phosphate acyltransferase alpha (AGPAT1, Q99943); Diacylglycerol O-acyltransferase 1 (DGAT1, O75907); Phosphatidate phosphatase LPIN1 (LPIN1, Q14693)

## Metabolites
Coenzyme A; DG(8:0/21:0/0:0); Dihydroxyacetone phosphate; Glycerol 3-phosphate; Heneicosanoyl-CoA; Hydrogen Ion; LPA(8:0/0:0); NAD; NADH; Octanoyl-CoA; PA(8:0/21:0); Phosphate; TG(8:0/21:0/14:0); Tetradecanoyl-CoA; Water

## Reactions and transport
1. NADH + Dihydroxyacetone phosphate + Hydrogen Ion => NAD + Glycerol 3-phosphate; catalyst: Glycerol-3-phosphate dehydrogenase [NAD(+)], cytoplasmic (GPD1)
2. Octanoyl-CoA + Glycerol 3-phosphate => Coenzyme A + LPA(8:0/0:0); catalyst: Glycerol-3-phosphate acyltransferase 1, mitochondrial (GPAM)
3. LPA(8:0/0:0) + Heneicosanoyl-CoA => Coenzyme A + PA(8:0/21:0); catalyst: 1-acyl-sn-glycerol-3-phosphate acyltransferase alpha (AGPAT1)
4. PA(8:0/21:0) + Water => Phosphate + DG(8:0/21:0/0:0); catalyst: Phosphatidate phosphatase LPIN1 (LPIN1)
5. Tetradecanoyl-CoA + DG(8:0/21:0/0:0) => Coenzyme A + TG(8:0/21:0/14:0); catalyst: Diacylglycerol O-acyltransferase 1 (DGAT1)

## Linked pathways
Glycolysis via Dihydroxyacetone phosphate

## References
PMID 18238778, PMID 21873652, PMID 16214399, PMID 8944226, PMID 24549054, PMID 7772607, PMID 14702039, PMID 17974005